Biotin Biosynthesis in an organism or community that the file does not name
Subsystem of Pflur_iSB1139 (auz107/DS_Lab), a genome-scale metabolic model of an organism or community that the file does not name. It holds 5 reactions and 4 genes.

reaction | equation | compartment | EC | gene rule | PMID
8-amino-7-oxononanoate synthase | L-alanine + pimeloyl-CoA → 7-keto-8-aminopelargonate + CO2 + CoA | cytoplasm | 2.3.1.47 | 1_PFLU5614 | -
adenosylmethionine-8-amino-7-oxononanoate aminotransferase | 7-keto-8-aminopelargonate + S-adenosyl-L-methionine ⇌ 7,8-diaminopelargonate + S-adenosyl-4-methylthio-2-oxobutanoate | cytoplasm | 2.6.1.62 | 1_PFLU5727 | -
dethiobiotin synthetase | 7,8-diaminopelargonate + ATP + CO2 → ADP + dethiobiotin + phosphate | cytoplasm | 6.3.3.3 | 1_PFLU5611 | -
biotin synthase | dethiobiotin + 2 S-adenosyl-L-methionine ⇌ 2 5'-deoxyadenosine + 9-mercaptodethiobiotin + 2 L-methionine | cytoplasm | 2.8.1.6 | 1_PFLU5615 | -
biotin synthase | 9-mercaptodethiobiotin ⇌ biotin | cytoplasm | 2.8.1.6 | 1_PFLU5615 | -